A KEGG organism pathway
Organism: Klebsiella pneumoniae subsp. pneumoniae KPNIH24 (Prokaryotes > Bacteria > Enterobacteria > Klebsiella)
The steps and any description are KEGG's general ones. This genome's genes are matched to them by orthology.

## Reactions
* Lactoyl-CoA => (S)-Lactate. Lactoyl-CoA + Acetate <=> (S)-Lactate + Acetyl-CoA (R05508, EC 2.8.3.1). Catalysed by propionate CoA-transferase: KPNIH24_15125.
* Phenylacetaldehyde => Phenylacetic acid. Phenylacetaldehyde + NAD+ + H2O <=> Phenylacetic acid + NADH + H+ (R02536, EC 1.2.1.39). Catalysed by phenylacetaldehyde dehydrogenase: KPNIH24_16395, KPNIH24_22020.

This pathway is Styrene degradation - Klebsiella pneumoniae subsp. pneumoniae KPNIH24.
KEGG pathway kph00643
Class: Metabolism > Xenobiotics biodegradation and metabolism
